C5-Branched dibasic acid metabolism in Bifidobacterium breve (metagenomic species pangenome msp_0627)
Subsystem of Gut microbiome atlas model msp_0627, a genome-scale metabolic model of Bifidobacterium breve (metagenomic species pangenome msp_0627). It holds 3 reactions.
The model file names no subsystems; reactions are grouped by the subsystem or pathway that their identifiers have in BiGG, VMH, KEGG or MetaCyc, so a group may be only a fragment of its pathway.

- H+ + cis-Aconitate → CO2 + Itaconate in the cytosol. cis-Aconitate carboxy-lyase (EC 4.1.1.6), no gene assigned.
- ATP + CoA + Itaconate ⇌ ADP + Phosphate + Itaconyl-CoA in the cytosol. Itaconate:CoA ligase (ADP-forming) (EC 6.2.1.5), no gene assigned.
- Succinyl-CoA + Itaconate ⇌ Succinate + Itaconyl-CoA in the cytosol. Succinyl-CoA:citramalate CoA-transferase (EC 2.8.3.7), no gene assigned.